Pathway: Citrate cycle (TCA cycle) - Escherichia coli O150:H5 SE15 (commensal)
KEGG pathway ese00020
Organism: Escherichia coli O150:H5 SE15 (commensal) (Prokaryotes > Bacteria > Enterobacteria > Escherichia)
Projected from a reference pathway through KEGG orthologs, so not all of it need apply to this organism.
Class: Metabolism > Carbohydrate metabolism

The citrate cycle (TCA cycle, Krebs cycle) is an important aerobic pathway for the final steps of the oxidation of carbohydrates and fatty acids. The cycle starts with acetyl-CoA, the activated form of acetate, derived from glycolysis and pyruvate oxidation for carbohydrates and from beta oxidation of fatty acids. The two-carbon acetyl group in acetyl-CoA is transferred to the four-carbon compound of oxaloacetate to form the six-carbon compound of citrate. In a series of reactions two carbons in citrate are oxidized to CO2 and the reaction pathway supplies NADH for use in the oxidative phosphorylation and other metabolic processes. The pathway also supplies important precursor metabolites including 2-oxoglutarate. At the end of the cycle the remaining four-carbon part is transformed back to oxaloacetate. According to the genome sequence data, many organisms seem to lack genes for the full cycle, but contain genes for specific segments.

Citrate cycle (TCA cycle, Krebs cycle) (module M00009, complete in this genome)
1. Acetyl-CoA + Oxaloacetate <=> Citrate. Citrate + CoA <=> Acetyl-CoA + H2O + Oxaloacetate (R00351, EC 2.3.3.1). Catalysed by citrate synthase: ECSF_0653.
2. Citrate <=> Isocitrate. Citrate <=> cis-Aconitate + H2O (R01325, EC 4.2.1.3). Catalysed by aconitate hydratase: ECSF_0697, ECSF_1258; aconitate hydratase 2 / 2-methylisocitrate dehydratase: ECSF_0131. Then: Isocitrate <=> cis-Aconitate + H2O (R01900, EC 4.2.1.3). Catalysed by aconitate hydratase: ECSF_0697, ECSF_1258; aconitate hydratase 2 / 2-methylisocitrate dehydratase: ECSF_0131. Alternatively: Citrate <=> Isocitrate (R01324, EC 4.2.1.3). Catalysed by aconitate hydratase: ECSF_0697, ECSF_1258; aconitate hydratase 2 / 2-methylisocitrate dehydratase: ECSF_0131.
3. Isocitrate => 2-Oxoglutarate. Isocitrate + NADP+ <=> Oxalosuccinate + NADPH + H+ (R01899, EC 1.1.1.42). Catalysed by isocitrate dehydrogenase: ECSF_1036. Then: Oxalosuccinate <=> 2-Oxoglutarate + CO2 (R00268, EC 1.1.1.42). Catalysed by isocitrate dehydrogenase: ECSF_1036. Alternatively: Isocitrate + NADP+ <=> 2-Oxoglutarate + CO2 + NADPH + H+ (R00267, EC 1.1.1.42). Catalysed by isocitrate dehydrogenase: ECSF_1036.
4. 2-Oxoglutarate + Enzyme N6-(lipoyl)lysine => [Dihydrolipoyllysine-residue succinyltransferase] S-succinyldihydrolipoyllysine. 2-Oxoglutarate + Thiamin diphosphate <=> 3-Carboxy-1-hydroxypropyl-ThPP + CO2 (R00621, EC 1.2.4.2). Catalysed by 2-oxoglutarate dehydrogenase E1 component: ECSF_3916, ECSF_0658. Then: 3-Carboxy-1-hydroxypropyl-ThPP + Enzyme N6-(lipoyl)lysine <=> [Dihydrolipoyllysine-residue succinyltransferase] S-succinyldihydrolipoyllysine + Thiamin diphosphate (R03316, EC 1.2.4.2). Catalysed by 2-oxoglutarate dehydrogenase E1 component: ECSF_3916, ECSF_0658. Alternatively: 2-Oxoglutarate + Enzyme N6-(lipoyl)lysine <=> [Dihydrolipoyllysine-residue succinyltransferase] S-succinyldihydrolipoyllysine + CO2 (R01700, EC 1.2.4.2). Catalysed by 2-oxoglutarate dehydrogenase E1 component: ECSF_3916, ECSF_0658.
5. [Dihydrolipoyllysine-residue succinyltransferase] S-succinyldihydrolipoyllysine <=> Succinyl-CoA + Enzyme N6-(dihydrolipoyl)lysine. Succinyl-CoA + Enzyme N6-(dihydrolipoyl)lysine <=> CoA + [Dihydrolipoyllysine-residue succinyltransferase] S-succinyldihydrolipoyllysine (R02570, EC 2.3.1.61). Catalysed by 2-oxoglutarate dehydrogenase E2 component (dihydrolipoamide succinyltransferase): ECSF_3917, ECSF_0659.
6. Enzyme N6-(dihydrolipoyl)lysine <=> Enzyme N6-(lipoyl)lysine. Enzyme N6-(dihydrolipoyl)lysine + NAD+ <=> Enzyme N6-(lipoyl)lysine + NADH + H+ (R07618, EC 1.8.1.4). Catalysed by dihydrolipoyl dehydrogenase: ECSF_0129, ECSF_3918.
7. Succinyl-CoA <=> Succinate. ATP + Succinate + CoA <=> ADP + Orthophosphate + Succinyl-CoA (R00405, EC 6.2.1.5). Catalysed by succinyl-CoA synthetase alpha subunit: ECSF_3920, ECSF_0661; succinyl-CoA synthetase beta subunit: ECSF_3919, ECSF_0660.
8. Succinate <=> Fumarate. Quinone + Succinate <=> Hydroquinone + Fumarate (R02164, EC 1.3.5.1). Catalysed by succinate dehydrogenase flavoprotein subunit: ECSF_0656; succinate dehydrogenase iron-sulfur subunit: ECSF_0657; succinate dehydrogenase cytochrome b subunit: ECSF_0654; succinate dehydrogenase membrane anchor subunit: ECSF_0655; succinate dehydrogenase flavoprotein subunit: ECSF_4044; succinate dehydrogenase iron-sulfur subunit: ECSF_4043; succinate dehydrogenase subunit C: ECSF_4042; succinate dehydrogenase subunit D: ECSF_4041.
9. Fumarate <=> (S)-Malate. (S)-Malate <=> Fumarate + H2O (R01082, EC 4.2.1.2). Catalysed by fumarate hydratase D: ECSF_1535; fumarate hydratase, class I: ECSF_1473, ECSF_4001; fumarate hydratase, class II: ECSF_1472; fumarate hydratase E: ECSF_2726.
10. (S)-Malate => Oxaloacetate. (S)-Malate + NAD+ <=> Oxaloacetate + NADH + H+ (R00342, EC 1.1.1.37). Catalysed by malate dehydrogenase: ECSF_3060. Alternatively: (S)-Malate + Quinone <=> Oxaloacetate + Hydroquinone (R00361, EC 1.1.5.4). Catalysed by malate dehydrogenase (quinone): ECSF_2092.

Pyruvate oxidation, pyruvate => acetyl-CoA (module M00307, complete in this genome)
1. Pyruvate + Thiamin diphosphate => 2-(alpha-Hydroxyethyl)thiamine diphosphate. Pyruvate + Thiamin diphosphate <=> 2-(alpha-Hydroxyethyl)thiamine diphosphate + CO2 (R00014, EC 1.2.4.1). Catalysed by pyruvate dehydrogenase E1 component: ECSF_0127.
2. 2-(alpha-Hydroxyethyl)thiamine diphosphate + Enzyme N6-(lipoyl)lysine <=> [Dihydrolipoyllysine-residue acetyltransferase] S-acetyldihydrolipoyllysine + Thiamin diphosphate (R03270, EC 1.2.4.1). Catalysed by pyruvate dehydrogenase E1 component: ECSF_0127.
3. [Dihydrolipoyllysine-residue acetyltransferase] S-acetyldihydrolipoyllysine <=> Acetyl-CoA + Enzyme N6-(dihydrolipoyl)lysine. Acetyl-CoA + Enzyme N6-(dihydrolipoyl)lysine <=> CoA + [Dihydrolipoyllysine-residue acetyltransferase] S-acetyldihydrolipoyllysine (R02569, EC 2.3.1.12). Catalysed by pyruvate dehydrogenase E2 component (dihydrolipoyllysine-residue acetyltransferase): ECSF_0128.
* Alternative to steps 1-3: Pyruvate => Acetyl-CoA. Pyruvate + CoA + NAD+ <=> Acetyl-CoA + CO2 + NADH + H+ (R00209, EC 1.2.1.104). Catalysed by pyruvate dehydrogenase E1 component: ECSF_0127; dihydrolipoyl dehydrogenase: ECSF_0129, ECSF_3918; pyruvate dehydrogenase E2 component (dihydrolipoyllysine-residue acetyltransferase): ECSF_0128. Alternatively: 2 Reduced ferredoxin + Acetyl-CoA + CO2 + 2 H+ <=> 2 Oxidized ferredoxin + Pyruvate + CoA (R01196, EC 1.2.7.1). Catalysed by pyruvate-ferredoxin/flavodoxin oxidoreductase: ECSF_1330. Alternatively: Pyruvate + CoA + Oxidized flavodoxin <=> Acetyl-CoA + CO2 + Reduced flavodoxin (R10866, EC 1.2.8.1). Catalysed by pyruvate-ferredoxin/flavodoxin oxidoreductase: ECSF_1330.
4. Enzyme N6-(dihydrolipoyl)lysine <=> Enzyme N6-(lipoyl)lysine. Reaction R07618 (ECSF_0129, ECSF_3918), as in step 6 of module M00009.

Further reactions
* Oxaloacetate => Phosphoenolpyruvate. ATP + Oxaloacetate <=> ADP + Phosphoenolpyruvate + CO2 (R00341, EC 4.1.1.49). Catalysed by phosphoenolpyruvate carboxykinase (ATP): ECSF_3225.

Compounds on the reference map, across all species
Pyruvate; Acetyl-CoA; 2-Oxoglutarate; Oxaloacetate; Succinate; Thiamin diphosphate; Phosphoenolpyruvate; Succinyl-CoA; Fumarate; (S)-Malate; Citrate; Isocitrate; cis-Aconitate; 2-(alpha-Hydroxyethyl)thiamine diphosphate; Oxalosuccinate; 3-Carboxy-1-hydroxypropyl-ThPP; Enzyme N6-(lipoyl)lysine; Enzyme N6-(dihydrolipoyl)lysine; [Dihydrolipoyllysine-residue succinyltransferase] S-succinyldihydrolipoyllysine; [Dihydrolipoyllysine-residue acetyltransferase] S-acetyldihydrolipoyllysine

Modules complete in this genome
* Citrate cycle, first carbon oxidation, oxaloacetate => 2-oxoglutarate (M00010)
* Citrate cycle, second carbon oxidation, 2-oxoglutarate => oxaloacetate (M00011)
* Gluconeogenesis, oxaloacetate => fructose-6P (M00003)
* Citrate cycle (TCA cycle, Krebs cycle) (M00009)
* Pyruvate oxidation, pyruvate => acetyl-CoA (M00307)
* Methylcitrate cycle (M00982)

Related pathways
* Glycolysis / Gluconeogenesis; Ascorbate and aldarate metabolism; Fatty acid biosynthesis; Fatty acid degradation; Oxidative phosphorylation; Arginine biosynthesis; Alanine, aspartate and glutamate metabolism; Valine, leucine and isoleucine degradation; Tyrosine metabolism; D-Amino acid metabolism; Glyoxylate and dicarboxylate metabolism
